One subsystem of Lactobacillus_SEED_model (SizheQiu/LbPtEPS), a genome-scale metabolic model of an organism or community that the file does not name: 17 reactions and 19 genes.
The model file names no subsystems; reactions are grouped by the subsystem or pathway that their identifiers have in BiGG, VMH, KEGG or MetaCyc, so a group may be only a fragment of its pathway.

reaction | equation | compartment | EC | gene rule | PMID
acetyl CoA L serine O acetyltransferase | Acetyl-CoA + L-Serine -> CoA + O-Acetyl-L-serine | cytosol_0 | 2.3.1.30 | 1_214 | -
Methylthioadenosine methylthioribohydrolase | H2O + 5-Methylthioadenosine <-> Adenine + 5-Methylthio-D-ribose | cytosol_0 | 3.2.2.16, 3.2.2.9 | 1_1851 and 1_1851 | -
S-Adenosyl-L-homocysteine homocysteinylribohydrolase | H2O + S-Adenosyl-homocysteine <-> Adenine + S-Ribosylhomocysteine | cytosol_0 | 3.2.2.9 | 1_1851 and 1_1851 | -
L Cysteine hydrogen sulfide lyase deaminating pyruvate forming | H2O + L-Cysteine -> NH3 + Pyruvate + H+ + H2S | cytosol_0 | 4.1.99.1, 4.4.1.1, 4.4.1.28 | 1_215 | -
O4 succinyl L homoserine hydrogen sulfide S 3 amino 3 carboxypropyltransferase | H2S + O-Succinyl-L-homoserine -> Succinate + Homocysteine | cytosol_0 | 2.5.1.-, 2.5.1.48 | 1_2142 | -
S-Adenosyl-L-methionine:L-homocysteine S-methyltransferase | S-Adenosyl-L-methionine + Homocysteine -> S-Adenosyl-homocysteine + L-Methionine + H+ | cytosol_0 | 2.1.1.10 | 1_1048 | -
S-Adenosyl-L-homocysteine hydrolase | H2O + S-Adenosyl-homocysteine <-> Homocysteine + Adenosine | cytosol_0 | 3.3.1.1 | 1_1421 | -
5 Methyltetrahydropteroyltri L glutamate L homocysteine S methyltransferase | Homocysteine + 5-Methyltetrahydropteroyltri-L-glutamate <-> L-Methionine + Tetrahydropteroyltri-L-glutamate | cytosol_0 | 2.1.1.14 | 1_1589 or 1_1205 | -
ATP L methionine S adenosyltransferase | H2O + ATP + L-Methionine -> Phosphate + PPi + S-Adenosyl-L-methionine + H+ | cytosol_0 | 2.5.1.6 | 1_1051 | -
2-keto-4-methylthiobutyrate transamination | L-Glutamate + 4-methylthio 2-oxobutyrate <-> 2-Oxoglutarate + L-Methionine | cytosol_0 | 2.6.1.5, 2.6.1.57 | 1_294 | -
O acetyl L homoserine hydrogen sulfide S 3 amino 3 carboxypropyltransferase | H2S + O-Acetyl-L-homoserine -> Acetate + Homocysteine | cytosol_0 | 2.5.1.49, 4.2.99.10 | 1_2142 | -
O-Acetyl-L-homoserine succinate-lyase (adding cysteine) | L-Cysteine + O-Acetyl-L-homoserine <-> Acetate + H+ + Cystathionine | cytosol_0 | 2.5.1.48 | 1_2213 | -
Acetyl-CoA:L-homoserine O-acetyltransferase | Acetyl-CoA + L-Homoserine <-> CoA + O-Acetyl-L-homoserine | cytosol_0 | 2.3.1.31 | 1_429 | -
O acetyl L homoserine acetate lyase L homocysteine forming | H2S2O3 + O-Acetyl-L-homoserine + trdrd -> Acetate + H+ + Sulfite + Homocysteine + trdox | cytosol_0 | - | 1_2142 | -
3-Mercaptolactate:NAD+ oxidoreductase | NAD + 3-Mercaptolactate <-> NADH + H+ + Mercaptopyruvate | cytosol_0 | 1.1.1.27 | 1_875 or 1_302 or 1_438 or 1_1826 or 1_2003 or 1_1007 | -
Succinyl-CoA:L-homoserine O-succinyltransferase | Succinyl-CoA + L-Homoserine -> CoA + O-Succinyl-L-homoserine | cytosol_0 | 2.3.1.46 | 1_2143 | -
O Succinyl L homoserine succinate lyase deaminating 2 oxobutanoate forming | H2O + O-Succinyl-L-homoserine -> NH3 + Succinate + H+ + 2-Oxobutyrate | cytosol_0 | 2.5.1.48, 4.3.1.- | 1_2213 | -

Subsystem: Cysteine and methionine metabolism